A KEGG organism pathway
Organism: Sphingopyxis sp. BSN-002 (Prokaryotes > Bacteria > Alphaproteobacteria > Sphingopyxis)
The steps and any description are KEGG's general ones. This genome's genes are matched to them by orthology.

## Reactions
  L-Methionine => S-Adenosyl-L-methionine. Orthophosphate + Diphosphate + S-Adenosyl-L-methionine <=> ATP + L-Methionine + H2O (R00177, EC 2.5.1.6). Catalysed by S-adenosylmethionine synthetase: metK (L7H23_08120).
  cis-beta-D-Glucosyl-2-hydroxycinnamate => cis-2-Hydroxycinnamate. cis-beta-D-Glucosyl-2-hydroxycinnamate + H2O <=> cis-2-Hydroxycinnamate + D-Glucose (R04998, EC 3.2.1.21). Catalysed by beta-glucosidase: L7H23_05685, L7H23_10910, L7H23_15435, bglX (L7H23_17195); beta-glucosidase: L7H23_05485, L7H23_17215.
  3-Dehydroshikimate => 3,5-Dehydroshikimate. 3-Dehydroshikimate + NADP+ <=> 3,5-Dehydroshikimate + NADPH + H+ (R12885, EC 1.1.1.25). Catalysed by shikimate dehydrogenase: aroE (L7H23_10630).

Name of this pathway: Biosynthesis of various plant secondary metabolites - Sphingopyxis sp. BSN-002
KEGG pathway spbs00999
Class: Metabolism > Biosynthesis of other secondary metabolites
